Biotin metabolism in Bacteroides sp. 4_1_36
Subsystem of AGORA 1.03 Bacteroides sp. 4_1_36, a genome-scale metabolic model of Bacteroides sp. 4_1_36. It holds 17 reactions and 11 genes.

- L-alanine + H+ + Pimeloyl-CoA ⇌ 8-Amino-7-oxononanoate + CO2 + CoA in the cytosol. 8-amino-7-oxononanoate synthase (EC 2.3.1.47), encoded by 457393.3.peg.2431 or 457393.3.peg.3861.
- 8-Amino-7-oxononanoate + S-Adenosyl-L-methionine ⇌ S-Adenosyl-4-methylthio-2-oxobutanoate + 7,8-Diaminononanoate in the cytosol. adenosylmethionine-8-amino-7-oxononanoate transaminase (EC 2.6.1.62), encoded by 457393.3.peg.2606 and 457393.3.peg.2607.
- ATP + CO2 + 7,8-Diaminononanoate → ADP + Dethiobiotin + 3 H+ + phosphate in the cytosol. dethiobiotin synthase (EC 6.3.3.3), encoded by 457393.3.peg.2817.
- S-Adenosyl-L-methionine + Dethiobiotin + Sulfur → Biotin + 5-Deoxyadenosine + H+ + L-methionine in the cytosol. Biotin synthase (EC 2.8.1.6), encoded by 457393.3.peg.2606 and 457393.3.peg.2607.
- L-alanine + H+ + Pimeloyl-ACP ⇌ 8-Amino-7-oxononanoate + acyl carrier protein + CO2 in the cytosol. 8-amino-7-oxononanoate synthase (pimeloyl-ACP) (EC 2.3.1.47), encoded by 457393.3.peg.3861.
- Biotinyl-5-AMP + Diphosphate → ATP + Biotin + H+ in the cytosol. biotin-[acetyl-CoA-carboxylase] ligase, irreversible, encoded by 457393.3.peg.3510.
- Holocarboxylase (biotin covalent bound to Lys residue of apoC) + ATP + Bicarbonate → ADP + Carboxybiotin-carboxyl-carrier protein + H+ + phosphate in the cytosol. biotin-carboxyl-carrier-protein:carbon-dioxide ligase (ADP-forming), encoded by 457393.3.peg.1102 and 457393.3.peg.1103 and 457393.3.peg.3510.
- S-Adenosyl-L-methionine + Malonyl-CoA → S-Adenosyl-L-homocysteine + Malonyl-CoA methyl ester in the cytosol. Malonyl-CoA methyltransferase BioC, no gene assigned.
- H+ + Malonyl-[acyl-carrier protein] + Malonyl-CoA methyl ester → 3-ketoglutaryl-ACP methyl ester + CO2 + CoA in the cytosol. Malonyl-CoA condensation catalyzed by FabH, encoded by 457393.3.peg.2816.
- 3-ketoglutaryl-ACP methyl ester + H+ + NADPH → 3-hydroxyglutaryl-ACP methyl ester + NADP+ in the cytosol. 3-ketoacyl-ACP-reductase (FabG), encoded by 457393.3.peg.2816.
- 3-hydroxyglutaryl-ACP methyl ester → Enoylglutaryl-ACP methyl ester + H2O in the cytosol. 3-hydroxyacyl-ACP-dehydratase (FabZ), encoded by 457393.3.peg.2816.
- Enoylglutaryl-ACP methyl ester + H+ + NADPH → Glutaryl-ACP methyl ester + NADP+ in the cytosol. Enoyl-ACP-reductase (FabI), encoded by 457393.3.peg.2816.
- Glutaryl-ACP methyl ester + H+ + Malonyl-[acyl-carrier protein] → 3-ketopimeloyl-ACP methyl ester + acyl carrier protein + CO2 in the cytosol. Glutaryl-ACP condensation catalyzed by FabB or FabF, encoded by 457393.3.peg.2816.
- 3-ketopimeloyl-ACP methyl ester + H+ + NADPH → 3-hydroxypimeloyl-ACP methyl ester + NADP+ in the cytosol. 3-ketoacyl-ACP-reductase (FabG), encoded by 457393.3.peg.2816.
- 3-hydroxypimeloyl-ACP methyl ester → Enoylpimeloyl-ACP methyl ester + H2O in the cytosol. 3-hydroxyacyl-ACP-dehydratase (FabZ), encoded by 457393.3.peg.2816.
- Enoylpimeloyl-ACP methyl ester + H+ + NADPH → NADP+ + Pimeloyl-ACP methyl ester in the cytosol. Enoyl-ACP-reductase (FabI), encoded by 457393.3.peg.2816.
- H2O + Pimeloyl-ACP methyl ester → H+ + methanol + Pimeloyl-ACP in the cytosol. Cleavage of ester from pimeloyl-ACP methyl ester (BioH), encoded by 457393.3.peg.2815 or 457393.3.peg.3860.